Cardiolipin Biosynthesis CL(8:0/11:0/13:0/a-15:0) (SMP0226430)

Organism: Homo sapiens
Category: Metabolite Pathway / Metabolic

Summary:
Cardiolipin (CL) is an important component of the inner mitochondrial membrane where it constitutes about 20% of the total lipid composition. It is essential for the optimal function of numerous enzymes that are involved in mitochondrial energy metabolism (Wikipedia). Cardiolipin biosynthesis occurs mainly in the mitochondria, but there also exists an alternative synthesis route for CDP-diacylglycerol that takes place in the endoplasmic reticulum. This second route may supplement this pathway. All membrane-localized enzymes are coloured dark green in the image. First, dihydroxyacetone phosphate (or glycerone phosphate) from glycolysis is used by the cytosolic enzyme glycerol-3-phosphate dehydrogenase [NAD(+)] to synthesize sn-glycerol 3-phosphate. Second, the mitochondrial outer membrane enzyme glycerol-3-phosphate acyltransferase esterifies an acyl-group to the sn-1 position of sn-glycerol 3-phosphate to form 1-acyl-sn-glycerol 3-phosphate (lysophosphatidic acid or LPA). Third, the enzyme 1-acyl-sn-glycerol-3-phosphate acyltransferase converts LPA into phosphatidic acid (PA or 1,2-diacyl-sn-glycerol 3-phosphate) by esterifying an acyl-group to the sn-2 position of the glycerol backbone. PA is then transferred to the inner mitochondrial membrane to continue cardiolipin synthesis. Fourth, magnesium-dependent phosphatidate cytidylyltransferase catalyzes the conversion of PA into CDP-diacylglycerol. Fifth, CDP-diacylglycerol--glycerol-3-phosphate 3-phosphatidyltransferase synthesizes phosphatidylglycerophosphate (PGP). Sixth, phosphatidylglycerophosphatase and protein-tyrosine phosphatase dephosphorylates PGP to form phosphatidylglycerol (PG). Last, cardiolipin synthase catalyzes the synthesis of cardiolipin by transferring a phosphatidyl group from a second CDP-diacylglycerol to PG. It requires a divalent metal cation cofactor.

Reactions among these elements:
1. Dihydroxyacetone phosphate + NADH => Glycerol 3-phosphate + NAD; catalysed by Glycerol-3-phosphate dehydrogenase [NAD(+)], cytoplasmic (GPD1)
2. Octanoyl-CoA + Glycerol 3-phosphate => Coenzyme A + LysoPA(8:0/0:0); catalysed by Glycerol-3-phosphate acyltransferase (GPAM)

Proteins:
Glycerol-3-phosphate dehydrogenase [NAD(+)], cytoplasmic (GPD1, P21695); 1-Acyl-sn-glycerol-3-phosphate acyltransferase epsilon (AGPAT5, Q9NUQ2); Phosphatidate cytidylyltransferase 2 (CDS2, O95674); CDP-diacylglycerol--glycerol-3-phosphate 3-phosphatidyltransferase, mitochondrial (PGS1, Q32NB8); Phosphatidylglycerophosphatase and protein-tyrosine phosphatase 1 (PTPMT1, Q8WUK0); Cardiolipin synthase (CRLS1, Q9UJA2); Glycerol-3-phosphate acyltransferase

Genes in the diagram:
GPAM

Metabolites:
Coenzyme A; Cytidine monophosphate; Cytidine triphosphate; Dihydroxyacetone phosphate; Glycerol 3-phosphate; Hydrogen Ion; LysoPA(8:0/0:0); NAD; NADH; Octanoyl-CoA; PG(16:0/16:0); Phosphate; Pyrophosphate; Undecanoyl-CoA; Water

References:
PMID 16678169, PMID 21173190, PMID 22409430, PMID 16460752, PMID 24549054, PMID 7772607, PMID 14702039, PMID 17974005